modelGb7_bin9 (Angione-Lab/XTREAM-WP2-metabolic-modelling): Tyrosine, Tryptophan, and Phenylalanine Metabolism
Organism: an organism or community that the file does not name
14 reactions and 6 genes.
The model file names no subsystems; reactions are grouped by the subsystem or pathway that their identifiers have in BiGG, VMH, KEGG or MetaCyc, so a group may be only a fragment of its pathway.

reaction | equation | compartment | EC | gene rule | PMID
ANS: Anthranilate synthase | Chorismate + L-Glutamine => Anthranilate + L-Glutamate + H+ + Pyruvate | cytosol | 4.1.3.27 | NODE_444_length_30224_cov_49_228877 | -
ANPRT: Anthranilate phosphoribosyltransferase | Anthranilate + 5-Phospho-alpha-D-ribose 1-diphosphate => Diphosphate + N-(5-Phospho-D-ribosyl)anthranilate | cytosol | 2.4.2.18 | - | -
PRAIi: Phosphoribosylanthranilate isomerase (irreversible) | N-(5-Phospho-D-ribosyl)anthranilate => 1-(2-Carboxyphenylamino)-1-deoxy-D-ribulose 5-phosphate | cytosol | 5.3.1.24 | - | -
IGPS: Indole-3-glycerol-phosphate synthase | 1-(2-Carboxyphenylamino)-1-deoxy-D-ribulose 5-phosphate + H+ => C'-(3-Indolyl)-glycerol 3-phosphate + CO2 + H2O | cytosol | 4.1.1.48 | - | -
TRPS1: Tryptophan synthase (indoleglycerol phosphate) | C'-(3-Indolyl)-glycerol 3-phosphate + L-Serine => Glyceraldehyde 3-phosphate + H2O + L-Tryptophan | cytosol | 4.2.1.20 | NODE_12_length_90086_cov_47_362353 | -
TRPS3: Tryptophan synthase (indoleglycerol phosphate) | C'-(3-Indolyl)-glycerol 3-phosphate => Glyceraldehyde 3-phosphate + Indole | cytosol | 4.1.2.8, 4.2.1.20 | NODE_12_length_90086_cov_47_362353 | -
TRPS2: Tryptophan synthase (indole) | Indole + L-Serine => H2O + L-Tryptophan | cytosol | 4.2.1.122, 4.2.1.20 | NODE_12_length_90086_cov_47_362353 | -
PHETA1: Phenylalanine transaminase | 2-Oxoglutarate + L-Phenylalanine <=> L-Glutamate + Phenylpyruvate | cytosol | 2.6.1.1, 2.6.1.5, 2.6.1.57, 2.6.1.9 | NODE_2901_length_13348_cov_51_227488 or NODE_80368_length_2179_cov_55_101695 | -
TYRTA: Tyrosine transaminase | 2-Oxoglutarate + L-Tyrosine <=> 3-(4-Hydroxyphenyl)pyruvate + L-Glutamate | cytosol | 2.6.1.1, 2.6.1.5, 2.6.1.57, 2.6.1.9 | NODE_2901_length_13348_cov_51_227488 or NODE_80368_length_2179_cov_55_101695 | -
CHORM: Chorismate mutase | Chorismate => Prephenate | cytosol | 5.4.99.5 | - | -
PPND: Prephenate dehydrogenase | NAD+ + Prephenate => 3-(4-Hydroxyphenyl)pyruvate + CO2 + NADH | cytosol | 1.3.1.12 | NODE_36256_length_3529_cov_49_505469 | -
DHQTi: 3-dehydroquinate dehydratase, irreversible | 3-Dehydroquinate => 3-Dehydroshikimate + H2O | cytosol | 4.2.1.10 | NODE_20887_length_4842_cov_45_213286 | -
SHKK: Shikimate kinase | ATP + Shikimate => ADP + H+ + Shikimate 5-phosphate | cytosol | 2.7.1.71 | - | -
PSCVT: 3-phosphoshikimate 1-carboxyvinyltransferase | Phosphoenolpyruvate + Shikimate 5-phosphate <=> 5-O-(1-Carboxyvinyl)-3-phosphoshikimate + Phosphate | cytosol | 2.5.1.19 | NODE_36256_length_3529_cov_49_505469 | -